A KEGG organism pathway
Organism: Chryseobacterium gotjawalense (Prokaryotes > Bacteria > Bacteroidota > Chryseobacterium)
The steps and any description are KEGG's general ones. This genome's genes are matched to them by orthology.

## Reaction sequence 1
Step 1: 5-Phospho-alpha-D-ribose 1-diphosphate => 1-(5-Phospho-D-ribosyl)-ATP. 1-(5-Phospho-D-ribosyl)-ATP + Diphosphate <=> ATP + 5-Phospho-alpha-D-ribose 1-diphosphate (R01071, EC 2.4.2.17). Catalysed by ATP phosphoribosyltransferase: hisG (QGN23_04695).
Step 2: 1-(5-Phospho-D-ribosyl)-ATP => Phosphoribosyl-AMP. 1-(5-Phospho-D-ribosyl)-ATP + H2O <=> Phosphoribosyl-AMP + Diphosphate (R04035, EC 3.6.1.31). Catalysed by phosphoribosyl-AMP cyclohydrolase / phosphoribosyl-ATP pyrophosphohydrolase: hisIE (QGN23_04660).
Step 3: Phosphoribosyl-AMP => 5-(5-Phospho-D-ribosylaminoformimino)-1-(5-phosphoribosyl)-imidazole-4-carboxamide. Phosphoribosyl-AMP + H2O <=> 5-(5-Phospho-D-ribosylaminoformimino)-1-(5-phosphoribosyl)-imidazole-4-carboxamide (R04037, EC 3.5.4.19). Catalysed by phosphoribosyl-AMP cyclohydrolase / phosphoribosyl-ATP pyrophosphohydrolase: hisIE.
Step 4: 5-(5-Phospho-D-ribosylaminoformimino)-1-(5-phosphoribosyl)-imidazole-4-carboxamide <=> N-(5'-Phospho-D-1'-ribulosylformimino)-5-amino-1-(5''-phospho-D-ribosyl)-4-imidazolecarboxamide (R04640, EC 5.3.1.16). Catalysed by phosphoribosylformimino-5-aminoimidazole carboxamide ribotide isomerase: hisA (QGN23_04670).
Step 5: N-(5'-Phospho-D-1'-ribulosylformimino)-5-amino-1-(5''-phospho-D-ribosyl)-4-imidazolecarboxamide => D-erythro-1-(Imidazol-4-yl)glycerol 3-phosphate. N-(5'-Phospho-D-1'-ribulosylformimino)-5-amino-1-(5''-phospho-D-ribosyl)-4-imidazolecarboxamide + L-Glutamine <=> D-erythro-1-(Imidazol-4-yl)glycerol 3-phosphate + 1-(5'-Phosphoribosyl)-5-amino-4-imidazolecarboxamide + L-Glutamate (R04558, EC 4.3.2.10). Catalysed by imidazole glycerol-phosphate synthase subunit HisF: hisF (QGN23_04665); imidazole glycerol-phosphate synthase subunit HisH: hisH (QGN23_04675).
Step 6: D-erythro-1-(Imidazol-4-yl)glycerol 3-phosphate => 3-(Imidazol-4-yl)-2-oxopropyl phosphate. D-erythro-1-(Imidazol-4-yl)glycerol 3-phosphate <=> 3-(Imidazol-4-yl)-2-oxopropyl phosphate + H2O (R03457, EC 4.2.1.19). Catalysed by imidazoleglycerol-phosphate dehydratase / histidinol-phosphatase: hisB (QGN23_04680).
Step 7: 3-(Imidazol-4-yl)-2-oxopropyl phosphate => L-Histidinol phosphate. L-Histidinol phosphate + 2-Oxoglutarate <=> 3-(Imidazol-4-yl)-2-oxopropyl phosphate + L-Glutamate (R03243, EC 2.6.1.9). Catalysed by histidinol-phosphate aminotransferase: hisC (QGN23_04685).
Step 8: L-Histidinol phosphate => L-Histidinol. L-Histidinol phosphate + H2O <=> L-Histidinol + Orthophosphate (R03013, EC 3.1.3.15). Catalysed by imidazoleglycerol-phosphate dehydratase / histidinol-phosphatase: hisB.
Step 9: L-Histidinol => L-Histidinal. L-Histidinol + NAD+ <=> L-Histidinal + NADH + H+ (R03012, EC 1.1.1.23). Catalysed by histidinol dehydrogenase: hisD (QGN23_04690).
Step 10: L-Histidinal => L-Histidine. L-Histidinal + H2O + NAD+ <=> L-Histidine + NADH + H+ (R01163, EC 1.1.1.23). Catalysed by histidinol dehydrogenase: hisD.

## Reaction sequence 2
Step 1: Glycerone phosphate <=> D-Glyceraldehyde 3-phosphate. D-Glyceraldehyde 3-phosphate <=> Glycerone phosphate (R01015, EC 5.3.1.1). Catalysed by triosephosphate isomerase (TIM): tpiA (QGN23_02055).
Step 2: D-Glyceraldehyde 3-phosphate <=> 3-Phospho-D-glyceroyl phosphate. D-Glyceraldehyde 3-phosphate + Orthophosphate + NAD+ <=> 3-Phospho-D-glyceroyl phosphate + NADH + H+ (R01061, EC 1.2.1.12). Catalysed by glyceraldehyde 3-phosphate dehydrogenase (phosphorylating): gap (QGN23_14455).
Step 3: 3-Phospho-D-glyceroyl phosphate <=> 3-Phospho-D-glycerate. ATP + 3-Phospho-D-glycerate <=> ADP + 3-Phospho-D-glyceroyl phosphate (R01512, EC 2.7.2.3). Catalysed by phosphoglycerate kinase: QGN23_10060.
Step 4: 3-Phospho-D-glycerate <=> 2-Phospho-D-glycerate. 2-Phospho-D-glycerate <=> 3-Phospho-D-glycerate (R01518, EC 5.4.2.11, 5.4.2.12). Catalysed by 2,3-bisphosphoglycerate-dependent phosphoglycerate mutase: QGN23_05820; 2,3-bisphosphoglycerate-independent phosphoglycerate mutase: gpmI (QGN23_02625).
Step 5: 2-Phospho-D-glycerate <=> Phosphoenolpyruvate. 2-Phospho-D-glycerate <=> Phosphoenolpyruvate + H2O (R00658, EC 4.2.1.11). Catalysed by enolase 1/2/3: eno (QGN23_11820).
Step 6: Phosphoenolpyruvate => Pyruvate. ATP + Pyruvate <=> ADP + Phosphoenolpyruvate (R00200, EC 2.7.1.40). Catalysed by pyruvate kinase: pyk (QGN23_11550).

## Reaction sequence 3
Step 1: D-Fructose 6-phosphate + D-Glyceraldehyde 3-phosphate <=> D-Erythrose 4-phosphate + D-Xylulose 5-phosphate (R01067, EC 2.2.1.1). Catalysed by transketolase: tkt (QGN23_06330), QGN23_14075, QGN23_14080.
Step 2: D-Erythrose 4-phosphate + D-Fructose 6-phosphate <=> Sedoheptulose 7-phosphate + D-Glyceraldehyde 3-phosphate. Sedoheptulose 7-phosphate + D-Glyceraldehyde 3-phosphate <=> D-Erythrose 4-phosphate + D-Fructose 6-phosphate (R08575, EC 2.2.1.2). Catalysed by transaldolase: fsa (QGN23_05555), tal (QGN23_06320).
Step 3: Sedoheptulose 7-phosphate + D-Glyceraldehyde 3-phosphate <=> D-Ribose 5-phosphate + D-Xylulose 5-phosphate (R01641, EC 2.2.1.1). Catalysed by transketolase: tkt, QGN23_14075, QGN23_14080.
Step 4: D-Xylulose 5-phosphate <=> D-Ribulose 5-phosphate. D-Ribulose 5-phosphate <=> D-Xylulose 5-phosphate (R01529, EC 5.1.3.1). Catalysed by ribulose-phosphate 3-epimerase: rpe (QGN23_02380).
Step 5: D-Ribulose 5-phosphate <=> D-Ribose 5-phosphate. D-Ribose 5-phosphate <=> D-Ribulose 5-phosphate (R01056, EC 5.3.1.6). Catalysed by ribose 5-phosphate isomerase B: QGN23_06325, rpiB (QGN23_10065).

## Reaction sequence 4
Step 1: Oxaloacetate + Acetyl-CoA => Citrate. Citrate + CoA <=> Acetyl-CoA + H2O + Oxaloacetate (R00351, EC 2.3.3.1). Catalysed by citrate synthase: QGN23_11825.
Step 2: Citrate => Isocitrate. Citrate <=> cis-Aconitate + H2O (R01325, EC 4.2.1.3). Catalysed by aconitate hydratase: acnA (QGN23_03250), QGN23_09035. Then: Isocitrate <=> cis-Aconitate + H2O (R01900, EC 4.2.1.3). Catalysed by aconitate hydratase: acnA, QGN23_09035. Alternatively: Citrate <=> Isocitrate (R01324, EC 4.2.1.3). Catalysed by aconitate hydratase: acnA, QGN23_09035.
Step 3: Isocitrate => 2-Oxoglutarate. Isocitrate + NADP+ <=> Oxalosuccinate + NADPH + H+ (R01899, EC 1.1.1.42). Catalysed by isocitrate dehydrogenase: QGN23_03515. Then: Oxalosuccinate <=> 2-Oxoglutarate + CO2 (R00268, EC 1.1.1.42). Catalysed by isocitrate dehydrogenase: QGN23_03515. Alternatively: Isocitrate + NADP+ <=> 2-Oxoglutarate + CO2 + NADPH + H+ (R00267, EC 1.1.1.42). Catalysed by isocitrate dehydrogenase: QGN23_03515.

## Reaction sequence 5
Step 1: L-Serine => O-Acetyl-L-serine. L-Serine + Acetyl-CoA <=> O-Acetyl-L-serine + CoA (R00586, EC 2.3.1.30). Catalysed by serine O-acetyltransferase: QGN23_08715, QGN23_12910.
Step 2: O-Acetyl-L-serine + Hydrogen sulfide => L-Cysteine. O-Acetyl-L-serine + Hydrogen sulfide <=> L-Cysteine + Acetate (R00897, EC 2.5.1.47). Catalysed by cysteine synthase: cysK (QGN23_12905).

## Reaction sequence 6
Step 1: L-Serine + L-Homocysteine => L-Cystathionine. L-Serine + L-Homocysteine <=> L-Cystathionine + H2O (R01290, EC 4.2.1.22). Catalysed by cystathionine beta-synthase: QGN23_02720, QGN23_14635.
Step 2: L-Cystathionine => L-Cysteine. L-Cystathionine + H2O <=> L-Cysteine + Ammonia + 2-Oxobutanoate (R01001, EC 4.4.1.1). Catalysed by cystathionine gamma-lyase: QGN23_06690.

## Reaction sequence 7 (genes listed for only part of it)
Step 1: L-Aspartate => 4-Phospho-L-aspartate. ATP + L-Aspartate <=> ADP + 4-Phospho-L-aspartate (R00480, EC 2.7.2.4). Catalysed by aspartate kinase: QGN23_06960; bifunctional aspartokinase / homoserine dehydrogenase 1: QGN23_07930.
Step 2: 4-Phospho-L-aspartate => L-Aspartate 4-semialdehyde. L-Aspartate 4-semialdehyde + Orthophosphate + NADP+ <=> 4-Phospho-L-aspartate + NADPH + H+ (R02291, EC 1.2.1.11). Catalysed by aspartate-semialdehyde dehydrogenase: QGN23_11005.
Step 3: L-Aspartate 4-semialdehyde => (2S,4S)-4-Hydroxy-2,3,4,5-tetrahydrodipicolinate. L-Aspartate 4-semialdehyde + Pyruvate <=> (2S,4S)-4-Hydroxy-2,3,4,5-tetrahydrodipicolinate + H2O (R10147, EC 4.3.3.7). Catalysed by 4-hydroxy-tetrahydrodipicolinate synthase: dapA (QGN23_06525).
Step 4: (2S,4S)-4-Hydroxy-2,3,4,5-tetrahydrodipicolinate => 2,3,4,5-Tetrahydrodipicolinate. 2,3,4,5-Tetrahydrodipicolinate + NAD+ + H2O <=> (2S,4S)-4-Hydroxy-2,3,4,5-tetrahydrodipicolinate + NADH + H+ (R04198, EC 1.17.1.8). Catalysed by 4-hydroxy-tetrahydrodipicolinate reductase: dapB (QGN23_05190). Alternatively: 2,3,4,5-Tetrahydrodipicolinate + NADP+ + H2O <=> (2S,4S)-4-Hydroxy-2,3,4,5-tetrahydrodipicolinate + NADPH + H+ (R04199, EC 1.17.1.8). Catalysed by 4-hydroxy-tetrahydrodipicolinate reductase: dapB.
Step 5: 2,3,4,5-Tetrahydrodipicolinate => N-Succinyl-2-L-amino-6-oxoheptanedioate. Succinyl-CoA + 2,3,4,5-Tetrahydrodipicolinate + H2O <=> CoA + N-Succinyl-2-L-amino-6-oxoheptanedioate (R04365, EC 2.3.1.117). Catalysed by 2,3,4,5-tetrahydropyridine-2,6-dicarboxylate N-succinyltransferase: QGN23_04725.
Step 6: N-Succinyl-2-L-amino-6-oxoheptanedioate => N-Succinyl-LL-2,6-diaminoheptanedioate. N-Succinyl-LL-2,6-diaminoheptanedioate + 2-Oxoglutarate <=> N-Succinyl-2-L-amino-6-oxoheptanedioate + L-Glutamate (R04475, EC 2.6.1.17). Catalysed by acetylornithine/N-succinyldiaminopimelate aminotransferase: QGN23_05460, QGN23_14560.
Step 7: N-Succinyl-LL-2,6-diaminoheptanedioate => LL-2,6-Diaminoheptanedioate. Reaction R02734. No gene is listed for this step.
Step 8: LL-2,6-Diaminoheptanedioate <=> meso-2,6-Diaminoheptanedioate (R02735, EC 5.1.1.7). Catalysed by diaminopimelate epimerase: dapF (QGN23_00425).
Step 9: meso-2,6-Diaminoheptanedioate => L-Lysine. meso-2,6-Diaminoheptanedioate <=> L-Lysine + CO2 (R00451, EC 4.1.1.20). Catalysed by diaminopimelate decarboxylase: lysA (QGN23_09420).

## Reaction sequence 8 (genes listed for only part of it)
Step 1: L-Glutamate => N-Acetyl-L-glutamate. Reaction R00259. No gene is listed for this step.
Step 2: N-Acetyl-L-glutamate => N-Acetyl-L-glutamate 5-phosphate. ATP + N-Acetyl-L-glutamate <=> ADP + N-Acetyl-L-glutamate 5-phosphate (R02649, EC 2.7.2.8). Catalysed by acetylglutamate kinase: argB (QGN23_05450).
Step 3: N-Acetyl-L-glutamate 5-phosphate => N-Acetyl-L-glutamate 5-semialdehyde. N-Acetyl-L-glutamate 5-semialdehyde + Orthophosphate + NADP+ <=> N-Acetyl-L-glutamate 5-phosphate + NADPH + H+ (R03443, EC 1.2.1.38). Catalysed by N-acetyl-gamma-glutamyl-phosphate reductase: argC (QGN23_05465).
Step 4: N-Acetyl-L-glutamate 5-semialdehyde => N-Acetylornithine. N-Acetylornithine + 2-Oxoglutarate <=> N-Acetyl-L-glutamate 5-semialdehyde + L-Glutamate (R02283, EC 2.6.1.11). Catalysed by acetylornithine/N-succinyldiaminopimelate aminotransferase: QGN23_05460, QGN23_14560.
Step 5: N-Acetylornithine + Carbamoyl phosphate => N-Acetyl-L-citrulline. Reaction R07245. No gene is listed for this step.
Step 6: N-Acetyl-L-citrulline => L-Citrulline. N-Acetyl-L-citrulline + H2O <=> Acetate + L-Citrulline (R09107, EC 3.5.1.16). Catalysed by acetylornithine deacetylase: QGN23_05445.
Step 7: L-Citrulline + L-Aspartate => N-(L-Arginino)succinate. ATP + L-Citrulline + L-Aspartate <=> AMP + Diphosphate + N-(L-Arginino)succinate (R01954, EC 6.3.4.5). Catalysed by argininosuccinate synthase: QGN23_05470.
Step 8: N-(L-Arginino)succinate => L-Arginine + Fumarate. N-(L-Arginino)succinate <=> Fumarate + L-Arginine (R01086, EC 4.3.2.1). Catalysed by argininosuccinate lyase: argH (QGN23_05440).

## Reaction sequence 9 (genes listed for only part of it)
Step 1: Phosphoenolpyruvate + D-Erythrose 4-phosphate => 2-Dehydro-3-deoxy-D-arabino-heptonate 7-phosphate. Reaction R01826. No gene is listed for this step.
Step 2: 2-Dehydro-3-deoxy-D-arabino-heptonate 7-phosphate => 3-Dehydroquinate. 2-Dehydro-3-deoxy-D-arabino-heptonate 7-phosphate <=> 3-Dehydroquinate + Orthophosphate (R03083, EC 4.2.3.4). Catalysed by 3-dehydroquinate synthase: aroB (QGN23_04995).
Step 3: 3-Dehydroquinate => 3-Dehydroshikimate. 3-Dehydroquinate <=> 3-Dehydroshikimate + H2O (R03084, EC 4.2.1.10). Catalysed by 3-dehydroquinate dehydratase II: aroQ (QGN23_08200).
Step 4: 3-Dehydroshikimate => Shikimate. Reaction R02413. No gene is listed for this step.
Step 5: Shikimate => Shikimate 3-phosphate. ATP + Shikimate <=> ADP + Shikimate 3-phosphate (R02412, EC 2.7.1.71). Catalysed by shikimate kinase: QGN23_06490.
Step 6: Shikimate 3-phosphate => 5-O-(1-Carboxyvinyl)-3-phosphoshikimate. Phosphoenolpyruvate + Shikimate 3-phosphate <=> Orthophosphate + 5-O-(1-Carboxyvinyl)-3-phosphoshikimate (R03460, EC 2.5.1.19). Catalysed by 3-phosphoshikimate 1-carboxyvinyltransferase: QGN23_07890.
Step 7: 5-O-(1-Carboxyvinyl)-3-phosphoshikimate => Chorismate. 5-O-(1-Carboxyvinyl)-3-phosphoshikimate <=> Chorismate + Orthophosphate (R01714, EC 4.2.3.5). Catalysed by chorismate synthase: aroC (QGN23_13255).

## Reaction sequence 10 (genes listed for only part of it)
Step 1: Chorismate => Anthranilate. Chorismate + Ammonia <=> Anthranilate + Pyruvate + H2O (R00985, EC 4.1.3.27). Catalysed by anthranilate synthase component I: QGN23_01880; anthranilate synthase component II: QGN23_01885. Alternatively: Chorismate + L-Glutamine <=> Anthranilate + Pyruvate + L-Glutamate (R00986, EC 4.1.3.27). Catalysed by anthranilate synthase component I: QGN23_01880; anthranilate synthase component II: QGN23_01885.
Step 2: Anthranilate => N-(5-Phospho-D-ribosyl)anthranilate. N-(5-Phospho-D-ribosyl)anthranilate + Diphosphate <=> Anthranilate + 5-Phospho-alpha-D-ribose 1-diphosphate (R01073, EC 2.4.2.18). Catalysed by anthranilate phosphoribosyltransferase: trpD (QGN23_01890).
Step 3: N-(5-Phospho-D-ribosyl)anthranilate => 1-(2-Carboxyphenylamino)-1-deoxy-D-ribulose 5-phosphate. Reaction R03509. No gene is listed for this step.
Step 4: 1-(2-Carboxyphenylamino)-1-deoxy-D-ribulose 5-phosphate => Indoleglycerol phosphate. 1-(2-Carboxyphenylamino)-1-deoxy-D-ribulose 5-phosphate <=> Indoleglycerol phosphate + CO2 + H2O (R03508, EC 4.1.1.48). Catalysed by indole-3-glycerol phosphate synthase: trpC (QGN23_01895).
Step 5: Indoleglycerol phosphate => L-Tryptophan. L-Serine + Indoleglycerol phosphate <=> L-Tryptophan + D-Glyceraldehyde 3-phosphate + H2O (R02722, EC 4.2.1.20). Catalysed by tryptophan synthase alpha chain: trpA (QGN23_01905); tryptophan synthase beta chain: trpB (QGN23_01900).

## Reaction sequence 11 (genes listed for only part of it)
Step 1: L-Aspartate => 4-Phospho-L-aspartate. Reaction R00480 (QGN23_06960, QGN23_07930), as in step 1 of reaction sequence 7.
Step 2: 4-Phospho-L-aspartate => L-Aspartate 4-semialdehyde. Reaction R02291 (QGN23_11005), as in step 2 of reaction sequence 7.
Step 3: L-Aspartate 4-semialdehyde => L-Homoserine. L-Homoserine + NAD+ <=> L-Aspartate 4-semialdehyde + NADH + H+ (R01773, EC 1.1.1.3). Catalysed by bifunctional aspartokinase / homoserine dehydrogenase 1: QGN23_07930. Alternatively: L-Homoserine + NADP+ <=> L-Aspartate 4-semialdehyde + NADPH + H+ (R01775, EC 1.1.1.3). Catalysed by bifunctional aspartokinase / homoserine dehydrogenase 1: QGN23_07930.
Step 4: L-Homoserine => O-Succinyl-L-homoserine. Reaction R01777. No gene is listed for this step.
Step 5: O-Succinyl-L-homoserine => L-Cystathionine. Reaction R03260. No gene is listed for this step.
Step 6: From the product of step 3: L-Homoserine => O-Phospho-L-homoserine. Reaction R01771. No gene is listed for this step.
Step 7: O-Phospho-L-homoserine => L-Cystathionine. Reaction R13363. No gene is listed for this step.
Step 8: L-Cystathionine => L-Homocysteine. Reaction R01286. No gene is listed for this step.
Step 9: L-Homocysteine => L-Methionine. 5-Methyltetrahydrofolate + L-Homocysteine <=> Tetrahydrofolate + L-Methionine (R00946, EC 2.1.1.13). Catalysed by 5-methyltetrahydrofolate--homocysteine methyltransferase: metH (QGN23_07910), QGN23_07925.

## Reaction sequence 12
Step 1: Chorismate <=> Prephenate (R01715, EC 5.4.99.5). Catalysed by chorismate mutase: QGN23_02365.
Step 2: Prephenate => 3-(4-Hydroxyphenyl)pyruvate. Prephenate + NAD+ <=> 3-(4-Hydroxyphenyl)pyruvate + CO2 + NADH + H+ (R01728, EC 1.3.1.12). Catalysed by prephenate dehydrogenase: QGN23_02020.
Step 3: 3-(4-Hydroxyphenyl)pyruvate => L-Tyrosine. L-Tyrosine + 2-Oxoglutarate <=> 3-(4-Hydroxyphenyl)pyruvate + L-Glutamate (R00734, EC 2.6.1.1, 2.6.1.9). Catalysed by aspartate aminotransferase: QGN23_02230, QGN23_02440, QGN23_12295; histidinol-phosphate aminotransferase: hisC.

## Reaction sequence 13 (genes listed for only part of it)
Step 1: 3-Phospho-D-glycerate <=> 3-Phosphonooxypyruvate. 3-Phospho-D-glycerate + NAD+ <=> 3-Phosphonooxypyruvate + NADH + H+ (R01513, EC 1.1.1.95). Catalysed by D-3-phosphoglycerate dehydrogenase / 2-oxoglutarate reductase: QGN23_05305, QGN23_09065, QGN23_14815.
Step 2: 3-Phosphonooxypyruvate <=> O-Phospho-L-serine. O-Phospho-L-serine + 2-Oxoglutarate <=> 3-Phosphonooxypyruvate + L-Glutamate (R04173, EC 2.6.1.52). Catalysed by phosphoserine aminotransferase: serC (QGN23_05300).
Step 3: O-Phospho-L-serine => L-Serine. Reaction R00582. No gene is listed for this step.

## Reaction sequence 14 (genes listed for only part of it)
Step 1: D-Ribulose 5-phosphate + Formaldehyde <=> D-arabino-Hex-3-ulose 6-phosphate. Reaction R05338. No gene is listed for this step.
Step 2: D-arabino-Hex-3-ulose 6-phosphate <=> D-Fructose 6-phosphate. Reaction R05339. No gene is listed for this step.
Step 3: D-Fructose 6-phosphate <=> D-Fructose 1,6-bisphosphate. ATP + D-Fructose 6-phosphate <=> ADP + D-Fructose 1,6-bisphosphate (R00756, EC 2.7.1.11). Catalysed by 6-phosphofructokinase 1: pfkA (QGN23_14460); 6-phosphofructokinase 2: QGN23_05835.
Step 4: D-Fructose 1,6-bisphosphate <=> D-Glyceraldehyde 3-phosphate. D-Fructose 1,6-bisphosphate <=> Glycerone phosphate + D-Glyceraldehyde 3-phosphate (R01068, EC 4.1.2.13). Catalysed by fructose-bisphosphate aldolase, class I: QGN23_06360; fructose-bisphosphate aldolase, class II: fbaA (QGN23_09625).

## Further reactions
* 3-Methyl-2-oxobutanoic acid <=> L-Valine. L-Valine + 2-Oxoglutarate <=> 3-Methyl-2-oxobutanoic acid + L-Glutamate (R01214, EC 2.6.1.42). Catalysed by branched-chain amino acid aminotransferase: QGN23_02410.
* (S)-3-Methyl-2-oxopentanoic acid <=> L-Isoleucine. L-Isoleucine + 2-Oxoglutarate <=> (S)-3-Methyl-2-oxopentanoic acid + L-Glutamate (R02199, EC 2.6.1.42). Catalysed by branched-chain amino acid aminotransferase: QGN23_02410.
* L-Methionine => S-Adenosyl-L-methionine. Orthophosphate + Diphosphate + S-Adenosyl-L-methionine <=> ATP + L-Methionine + H2O (R00177, EC 2.5.1.6). Catalysed by S-adenosylmethionine synthetase: metK (QGN23_08990).
* N-Acetylornithine => L-Ornithine. N-Acetylornithine + H2O <=> Acetate + L-Ornithine (R00669, EC 3.5.1.16). Catalysed by acetylornithine deacetylase: QGN23_05445.
* Phenylpyruvate => L-Phenylalanine. L-Phenylalanine + 2-Oxoglutarate <=> Phenylpyruvate + L-Glutamate (R00694, EC 2.6.1.1, 2.6.1.9). Catalysed by aspartate aminotransferase: QGN23_02230, QGN23_02440, QGN23_12295; histidinol-phosphate aminotransferase: hisC.
* D-Ribose 5-phosphate => 5-Phospho-alpha-D-ribose 1-diphosphate. ATP + D-Ribose 5-phosphate <=> AMP + 5-Phospho-alpha-D-ribose 1-diphosphate (R01049, EC 2.7.6.1). Catalysed by ribose-phosphate pyrophosphokinase: QGN23_10570.
* L-Aspartate <=> Oxaloacetate. L-Aspartate + 2-Oxoglutarate <=> Oxaloacetate + L-Glutamate (R00355, EC 2.6.1.1). Catalysed by aspartate aminotransferase: QGN23_02230, QGN23_02440, QGN23_12295.
* L-Aspartate => L-Asparagine. ATP + L-Aspartate + L-Glutamine + H2O <=> AMP + Diphosphate + L-Asparagine + L-Glutamate (R00578, EC 6.3.5.4). Catalysed by asparagine synthase (glutamine-hydrolysing): asnB (QGN23_14150).
* L-Glutamate => L-Glutamine. ATP + L-Glutamate + Ammonia <=> ADP + Orthophosphate + L-Glutamine (R00253, EC 6.3.1.2). Catalysed by glutamine synthetase: QGN23_10530.
* L-Threonine <=> Glycine. L-Threonine <=> Glycine + Acetaldehyde (R00751, EC 4.1.2.48). Catalysed by threonine aldolase: QGN23_10840.
* Glycine <=> L-Serine. 5,10-Methylenetetrahydrofolate + Glycine + H2O <=> Tetrahydrofolate + L-Serine (R00945, EC 2.1.2.1). Catalysed by glycine hydroxymethyltransferase: glyA (QGN23_13460).
* L-Serine => Pyruvate. L-Serine <=> Pyruvate + Ammonia (R00220, EC 4.3.1.17). Catalysed by L-serine dehydratase: QGN23_02010.
* O-Phospho-L-serine => L-Cysteine. O-Phospho-L-serine + Hydrogen sulfide <=> L-Cysteine + Orthophosphate (R07274, EC 2.5.1.47). Catalysed by cysteine synthase: cysK.
* L-Histidinol => L-Histidine. L-Histidinol + 2 NAD+ + H2O <=> L-Histidine + 2 NADH + 2 H+ (R01158, EC 1.1.1.23). Catalysed by histidinol dehydrogenase: hisD.
* L-Leucine <=> 4-Methyl-2-oxopentanoate. L-Leucine + 2-Oxoglutarate <=> 4-Methyl-2-oxopentanoate + L-Glutamate (R01090, EC 2.6.1.42). Catalysed by branched-chain amino acid aminotransferase: QGN23_02410.

This pathway is Biosynthesis of amino acids - Chryseobacterium gotjawalense.
KEGG pathway chrc01230
Class: Pathway map

This map presents a modular architecture of the biosynthesis pathways of twenty amino acids, which may be viewed as consisting of the core part and its extensions. The core part is the KEGG module for conversion of three-carbon compounds from glyceraldehyde-3P to pyruvate, together with the pathways around serine and glycine. This KEGG module is the most conserved one in the KEGG MODULE database and is found in almost all the completely sequenced genomes. The extensions are the pathways containing the reaction modules RM001, RM033, RM032, and RM002 for biosynthesis of branched-chain amino acids (left) and basic amino acids (bottom), and the pathways for biosynthesis of histidine and aromatic amino acids (top right). It is interesting to note that the so-called essential amino acids that cannot be synthesized in human and other organisms generally appear in these extensions. Furthermore, the bottom extension of basic amino acids appears to be most divergent containing multiple pathways for lysine biosynthesis and multiple gene sets for arginine biosynthesis.

## Modules complete in this genome
* Cysteine biosynthesis, serine => cysteine (M00021)
* Histidine biosynthesis, PRPP => histidine (M00026)
* Cysteine biosynthesis, homocysteine + serine => cysteine (M00338)
* Citrate cycle, first carbon oxidation, oxaloacetate => 2-oxoglutarate (M00010)
* Glycolysis, core module involving three-carbon compounds (M00002)
* PRPP biosynthesis, ribose-5P => PRPP (M00005)
* Pentose phosphate pathway, non-oxidative phase, fructose-6P => ribose-5P (M00007)
